AGORA2 Streptococcus pneumoniae GA11304: Tyrosine metabolism
Organism: Streptococcus pneumoniae GA11304
3 reactions and 4 genes.

1. prephenate dehydrogenase (PPND), EC 1.3.1.12
   NAD+ + Prephenate => 3-(4-hydroxyphenyl)pyruvate + CO2 + NADH  (cytosol)
   Genes: 760763.3.743_15.peg
   MetaNetX MNXR4402

2. Tyrosine Transaminase (TYRTA), EC 2.6.1.1, 2.6.1.5, 2.6.1.57, 2.6.1.9
   2-Oxoglutarate + L-tyrosine <=> 3-(4-hydroxyphenyl)pyruvate + L-glutamate  (cytosol)
   Genes: 760763.3.1113_21.peg or 760763.3.20_18.peg
   KEGG R00734; MetaNetX MNXR105000

3. PrephenateNADP+ oxidoreductase(decarboxylating) (PPND2), EC 1.3.1.13
   NADP+ + Prephenate => 3-(4-hydroxyphenyl)pyruvate + CO2 + NADPH  (cytosol)
   Genes: SPAR22_RS07165
   MetaNetX MNXR4403